A KEGG organism pathway
Organism: Mycoplasma bradburyae (Prokaryotes > Bacteria > Mycoplasmatota > Mycoplasma)
Projected from a reference pathway through KEGG orthologs, so not all of it need apply to this organism.

Reactions
  D-Mannose 6-phosphate <=> D-Mannose 1-phosphate (R01818, EC 5.4.2.8). Catalysed by phosphomannomutase: NMG68_00740.
  alpha-D-Glucose 6-phosphate <=> D-Fructose 6-phosphate (R13199, EC 5.3.1.9). Catalysed by glucose-6-phosphate isomerase: NMG68_03200.

Name of this pathway: Biosynthesis of nucleotide sugars - Mycoplasma bradburyae
KEGG pathway mbra01250
Class: Pathway map
